glycine biosynthesis I in an organism or community that the file does not name
Subsystem of Oxford Tomato Core Model (cropsinsilico/ODE_FBA_Photosynthesis2021), a genome-scale metabolic model of an organism or community that the file does not name. It holds 3 reactions.

1. GLYOHMETRANS-RXN:NIL, EC 2.1.2.1
   Tetrahydrofolate + L-Serine <-> H2O + METHYLENE-THF + Glycine  (cytoplasm)

2. GLYOHMETRANS-RXN:NIL, EC 2.1.2.1
   Tetrahydrofolate + L-Serine <-> Glycine + H2O + METHYLENE-THF  (mitochondrion)

3. GLYOHMETRANS-RXN:NIL, EC 2.1.2.1
   L-Serine + Tetrahydrofolate <-> H2O + METHYLENE-THF + Glycine  (plastid)